Galactose metabolism - Elizabethkingia sp. M8
KEGG pathway eliz00052
Organism: Elizabethkingia sp. M8 (Prokaryotes > Bacteria > Bacteroidota > Elizabethkingia)
Genes are placed on KEGG's reference pathway by orthology. The organism may not use every step.
Class: Metabolism > Carbohydrate metabolism

Galactose degradation, Leloir pathway, galactose => alpha-D-glucose-1P (module M00632, complete in this genome):
1. D-Galactose <=> alpha-D-Galactose (R10619, EC 5.1.3.3). Catalysed by aldose 1-epimerase: JCR23_03540.
2. alpha-D-Galactose => alpha-D-Galactose 1-phosphate. ATP + alpha-D-Galactose <=> ADP + alpha-D-Galactose 1-phosphate (R01092, EC 2.7.1.6). Catalysed by galactokinase: galK (JCR23_03545).
3. alpha-D-Galactose 1-phosphate + UDP-glucose <=> UDP-alpha-D-galactose + D-Glucose 1-phosphate. UDP-glucose + alpha-D-Galactose 1-phosphate <=> D-Glucose 1-phosphate + UDP-alpha-D-galactose (R00955, EC 2.7.7.12). Catalysed by UDPglucose--hexose-1-phosphate uridylyltransferase: JCR23_03550.
4. UDP-alpha-D-galactose <=> UDP-glucose. UDP-glucose <=> UDP-alpha-D-galactose (R00291, EC 5.1.3.2). Catalysed by UDP-glucose 4-epimerase: galE (JCR23_18065).

Further reactions:
  D-Tagatose 6-phosphate <=> D-Tagatose 1,6-bisphosphate. D-Tagatose 6-phosphate + ATP <=> D-Tagatose 1,6-bisphosphate + ADP (R03236, EC 2.7.1.11). Catalysed by 6-phosphofructokinase 1: pfkA (JCR23_15220).
  D-Tagatose 6-phosphate <=> D-Tagatose 1,6-bisphosphate. CTP + D-Tagatose 6-phosphate <=> CDP + D-Tagatose 1,6-bisphosphate (R03237, EC 2.7.1.11). Catalysed by 6-phosphofructokinase 1: pfkA.
  D-Tagatose 6-phosphate <=> D-Tagatose 1,6-bisphosphate. UTP + D-Tagatose 6-phosphate <=> UDP + D-Tagatose 1,6-bisphosphate (R03238, EC 2.7.1.11). Catalysed by 6-phosphofructokinase 1: pfkA.
  D-Tagatose 6-phosphate <=> D-Tagatose 1,6-bisphosphate. ITP + D-Tagatose 6-phosphate <=> IDP + D-Tagatose 1,6-bisphosphate (R03239, EC 2.7.1.11). Catalysed by 6-phosphofructokinase 1: pfkA.
  Lactose => alpha-D-Glucose + D-Galactose. Lactose + H2O <=> alpha-D-Glucose + D-Galactose (R01678, EC 3.2.1.23). Catalysed by beta-galactosidase: JCR23_12340, JCR23_02200.
  alpha-D-Glucose <=> alpha-D-Glucose 6-phosphate. ATP + alpha-D-Glucose <=> ADP + alpha-D-Glucose 6-phosphate (R01786, EC 2.7.1.2). Catalysed by glucokinase: glk (JCR23_05795); glucokinase: JCR23_12095.
  Galactan => D-Galactose. Galactan + H2O <=> D-Galactose + Galactan (R01105, EC 3.2.1.23). Catalysed by beta-galactosidase: JCR23_12340, JCR23_02200; beta-galactosidase: JCR23_12540.
  alpha-D-Galactosyl-(1->3)-1D-myo-inositol <=> D-Galactose + myo-Inositol. alpha-D-Galactosyl-(1->3)-1D-myo-inositol + H2O <=> myo-Inositol + D-Galactose (R01194, EC 3.2.1.22). Catalysed by alpha-galactosidase: JCR23_04875.
  Raffinose => Sucrose. Raffinose + H2O <=> D-Galactose + Sucrose (R01103, EC 3.2.1.22). Catalysed by alpha-galactosidase: JCR23_04875.
  Melibiose => D-Galactose + D-Glucose. Melibiose + H2O <=> D-Galactose + D-Glucose (R01101, EC 3.2.1.22). Catalysed by alpha-galactosidase: JCR23_04875.
  Stachyose => D-Galactose + Raffinose. Stachyose + H2O <=> Raffinose + D-Galactose (R03634, EC 3.2.1.22). Catalysed by alpha-galactosidase: JCR23_04875.
  D-Gal alpha 1->6D-Gal alpha 1->6D-Glucose => Melibiose + D-Galactose. D-Gal alpha 1->6D-Gal alpha 1->6D-Glucose + H2O <=> D-Galactose + Melibiose (R05549, EC 3.2.1.22). Catalysed by alpha-galactosidase: JCR23_04875.
  D-Glucose 1-phosphate <=> alpha-D-Glucose 6-phosphate (R00959, EC 5.4.2.2). Catalysed by phosphoglucomutase: JCR23_02235.
  3-beta-D-Galactosyl-sn-glycerol <=> Glycerol + D-Galactose. 3-beta-D-Galactosyl-sn-glycerol + H2O <=> D-Galactose + Glycerol (R01104, EC 3.2.1.22). Catalysed by alpha-galactosidase: JCR23_04875.
  Epimelibiose <=> D-Mannose + D-Galactose. Epimelibiose + H2O <=> D-Mannose + D-Galactose (R01329, EC 3.2.1.22). Catalysed by alpha-galactosidase: JCR23_04875.
  Melibiitol <=> D-Sorbitol + D-Galactose. Melibiitol + H2O <=> D-Sorbitol + D-Galactose (R02926, EC 3.2.1.22). Catalysed by alpha-galactosidase: JCR23_04875.

Modules complete in this genome:
  Galactose degradation, Leloir pathway, galactose => alpha-D-glucose-1P (M00632)
  UDP-Gal biosynthesis, Gal => UDP-Gal (M00554)
